One subsystem of EMBL GEMs Enterococcus pallens ATCC BAA 351, a genome-scale metabolic model of Enterococcus pallens ATCC BAA 351: 3 reactions and 5 genes.
The model file names no subsystems; reactions are grouped by the subsystem or pathway that their identifiers have in BiGG, VMH, KEGG or MetaCyc, so a group may be only a fragment of its pathway.

reaction | equation | compartment | EC | gene rule | PMID
Alcohol dehydrogenase  glycerol  NADP | D-Glyceraldehyde + H+ + NADPH => Glycerol + NADP+ | cytosol | 1.1.1.72 | WP_010759687.1 or WP_034692493.1 | -
Dihydroxyacetone kinase | ATP + Dihydroxyacetone => ADP + Dihydroxyacetone phosphate + H+ | cytosol | 2.7.1.29 | WP_010755745.1 or WP_010758685.1 | -
D-Glyceraldehyde dehydrogenase | D-Glyceraldehyde + H2O + NAD+ => (R)-Glycerate + 2 H+ + NADH | cytosol | 1.2.1.3 | WP_010759826.1 | -

Genes: WP_010759687.1, WP_034692493.1, WP_010755745.1, WP_010758685.1, WP_010759826.1

Subsystem: Glycerolipid metabolism